Pathway: Biosynthesis of cofactors - Atlantibacter subterraneus (part 2 of 2)
KEGG pathway asub01240
Organism: Atlantibacter subterraneus (Prokaryotes > Bacteria > Enterobacteria > Atlantibacter)
Genes are placed on KEGG's reference pathway by orthology. The organism may not use every step.

Tetrahydrofolate biosynthesis, GTP => THF (module M00126, complete in this genome)
(5) 7,8-Dihydroneopterin 3'-triphosphate => Dihydroneopterin phosphate. 7,8-Dihydroneopterin 3'-triphosphate + H2O <=> Dihydroneopterin phosphate + Diphosphate (R04638, EC 3.6.1.67). Catalysed by dihydroneopterin triphosphate diphosphatase: nudB (NLZ15_13030).
(6) Dihydroneopterin phosphate => 7,8-Dihydroneopterin. Reaction R04621. No gene is listed for this step.
(7) 7,8-Dihydroneopterin => 6-(Hydroxymethyl)-7,8-dihydropterin. 7,8-Dihydroneopterin <=> Glycolaldehyde + 6-(Hydroxymethyl)-7,8-dihydropterin (R03504, EC 4.1.2.25). Catalysed by 7,8-dihydroneopterin aldolase/epimerase/oxygenase: folB (NLZ15_18720).
(8) 6-(Hydroxymethyl)-7,8-dihydropterin => 6-Hydroxymethyl-7,8-dihydropterin diphosphate. ATP + 6-(Hydroxymethyl)-7,8-dihydropterin <=> AMP + 6-Hydroxymethyl-7,8-dihydropterin diphosphate (R03503, EC 2.7.6.3). Catalysed by 2-amino-4-hydroxy-6-hydroxymethyldihydropteridine diphosphokinase: folK (NLZ15_18110).
(9) From the product of step 7: 6-(Hydroxymethyl)-7,8-dihydropterin => Dihydropteroate. 6-(Hydroxymethyl)-7,8-dihydropterin + 4-Aminobenzoate <=> Dihydropteroate + H2O (R03066, EC 2.5.1.15). Catalysed by dihydropteroate synthase: folP (NLZ15_19570).
(10) From the product of step 8: 6-Hydroxymethyl-7,8-dihydropterin diphosphate => Dihydropteroate. 6-Hydroxymethyl-7,8-dihydropterin diphosphate + 4-Aminobenzoate <=> Diphosphate + Dihydropteroate (R03067, EC 2.5.1.15). Catalysed by dihydropteroate synthase: folP.
(11) Dihydropteroate => Dihydrofolate. ATP + Dihydropteroate + L-Glutamate <=> ADP + Orthophosphate + Dihydrofolate (R02237, EC 6.3.2.12, 6.3.2.17). Catalysed by dihydrofolate synthase / folylpolyglutamate synthase: folC (NLZ15_15510).
(12) Dihydrofolate <=> Tetrahydrofolate. Tetrahydrofolate + NAD+ <=> Dihydrofolate + NADH + H+ (R00936, EC 1.5.1.3). Catalysed by dihydrofolate reductase: folA (NLZ15_03255). Alternatively: Tetrahydrofolate + NADP+ <=> Dihydrofolate + NADPH + H+ (R00939, EC 1.5.1.3). Catalysed by dihydrofolate reductase: folA.

Pyridoxal phosphate biosynthesis, erythrose-4P => pyridoxal-P (module M00124, complete in this genome)
(1) D-Erythrose 4-phosphate <=> 4-Phospho-D-erythronate. D-Erythrose 4-phosphate + NAD+ + H2O <=> 4-Phospho-D-erythronate + NADH + H+ (R01825, EC 1.2.1.72). Catalysed by D-erythrose 4-phosphate dehydrogenase: epd (NLZ15_03615).
(2) 4-Phospho-D-erythronate <=> 2-Oxo-3-hydroxy-4-phosphobutanoate. 4-Phospho-D-erythronate + NAD+ <=> 2-Oxo-3-hydroxy-4-phosphobutanoate + NADH + H+ (R04210, EC 1.1.1.290). Catalysed by erythronate-4-phosphate dehydrogenase: pdxB (NLZ15_15535).
(3) 2-Oxo-3-hydroxy-4-phosphobutanoate <=> O-Phospho-4-hydroxy-L-threonine. O-Phospho-4-hydroxy-L-threonine + 2-Oxoglutarate <=> 2-Oxo-3-hydroxy-4-phosphobutanoate + L-Glutamate (R05085, EC 2.6.1.52). Catalysed by phosphoserine aminotransferase: serC (NLZ15_13845).
(4) O-Phospho-4-hydroxy-L-threonine => 2-Amino-3-oxo-4-phosphonooxybutyrate. O-Phospho-4-hydroxy-L-threonine + NAD+ <=> 2-Amino-3-oxo-4-phosphonooxybutyrate + NADH + H+ (R05681, EC 1.1.1.262). Catalysed by 4-hydroxythreonine-4-phosphate dehydrogenase: pdxA (NLZ15_03275).
(5) 2-Amino-3-oxo-4-phosphonooxybutyrate => 3-Amino-2-oxopropyl phosphate. 2-Amino-3-oxo-4-phosphonooxybutyrate <=> 3-Amino-2-oxopropyl phosphate + CO2 (R07406, EC 1.1.1.262). Catalysed by 4-hydroxythreonine-4-phosphate dehydrogenase: pdxA.
(6) 3-Amino-2-oxopropyl phosphate => Pyridoxine phosphate. 3-Amino-2-oxopropyl phosphate + 1-Deoxy-D-xylulose 5-phosphate <=> Pyridoxine phosphate + Orthophosphate + 2 H2O (R05838, EC 2.6.99.2). Catalysed by pyridoxine 5-phosphate synthase: pdxJ (NLZ15_05580).
(7) Pyridoxine phosphate => Pyridoxal phosphate. Pyridoxine phosphate + Oxygen <=> Hydrogen peroxide + Pyridoxal phosphate (R00278, EC 1.4.3.5). Catalysed by pyridoxamine 5'-phosphate oxidase: pdxH (NLZ15_11785).

De novo pyrimidine biosynthesis, glutamine (+ PRPP) => UMP (module M00051, complete in this genome)
(1) L-Glutamine => Carbamoyl phosphate. 2 ATP + L-Glutamine + HCO3- + H2O <=> 2 ADP + Orthophosphate + L-Glutamate + Carbamoyl phosphate (R00575, EC 6.3.5.5). Catalysed by carbamoyl-phosphate synthase large subunit: carB (NLZ15_03135); carbamoyl-phosphate synthase small subunit: carA (NLZ15_03130).
(2) Carbamoyl phosphate => N-Carbamoyl-L-aspartate. Carbamoyl phosphate + L-Aspartate <=> Orthophosphate + N-Carbamoyl-L-aspartate (R01397, EC 2.1.3.2). Catalysed by aspartate carbamoyltransferase catalytic subunit: pyrB (NLZ15_02450); aspartate carbamoyltransferase regulatory subunit: pyrI (NLZ15_02445).
(3) N-Carbamoyl-L-aspartate => (S)-Dihydroorotate. (S)-Dihydroorotate + H2O <=> N-Carbamoyl-L-aspartate (R01993, EC 3.5.2.3). Catalysed by dihydroorotase: NLZ15_02360, pyrC (NLZ15_08740).
(4) (S)-Dihydroorotate => Orotate. (S)-Dihydroorotate + Quinone <=> Orotate + Hydroquinone (R01868, EC 1.3.5.2). Catalysed by dihydroorotate dehydrogenase: pyrD (NLZ15_13715).
(5) Orotate + 5-Phospho-alpha-D-ribose 1-diphosphate => Orotidine 5'-phosphate. Orotidine 5'-phosphate + Diphosphate <=> Orotate + 5-Phospho-alpha-D-ribose 1-diphosphate (R01870, EC 2.4.2.10). Catalysed by orotate phosphoribosyltransferase: pyrE (NLZ15_21855).
(6) Orotidine 5'-phosphate => UMP. Orotidine 5'-phosphate <=> UMP + CO2 (R00965, EC 4.1.1.23). Catalysed by orotidine-5'-phosphate decarboxylase: pyrF (NLZ15_09730).

Pyrimidine ribonucleotide biosynthesis, UMP => UDP/UTP,CDP/CTP (module M00052, complete in this genome)
(1) UMP <=> UDP. ATP + UMP <=> ADP + UDP (R00158, EC 2.7.4.22). Catalysed by uridylate kinase: pyrH (NLZ15_17965).
(2) UDP <=> UTP. ATP + UDP <=> ADP + UTP (R00156, EC 2.7.4.6). Catalysed by nucleoside-diphosphate kinase: ndk (NLZ15_16245).
(3) UTP => CTP. ATP + UTP + Ammonia <=> ADP + Orthophosphate + CTP (R00571, EC 6.3.4.2). Catalysed by CTP synthase: pyrG (NLZ15_04260). Alternatively: ATP + UTP + L-Glutamine + H2O <=> ADP + Orthophosphate + CTP + L-Glutamate (R00573, EC 6.3.4.2). Catalysed by CTP synthase: pyrG.
(4) CTP <=> CDP. ATP + CDP <=> ADP + CTP (R00570, EC 2.7.4.6). Catalysed by nucleoside-diphosphate kinase: ndk.

NAD biosynthesis, aspartate => quinolinate => NAD (module M00115, complete in this genome)
(1) L-Aspartate => Iminoaspartate. L-Aspartate + Oxygen <=> Iminoaspartate + Hydrogen peroxide (R00481, EC 1.4.3.16). Catalysed by L-aspartate oxidase: nadB (NLZ15_05525).
(2) Iminoaspartate => Quinolinate. Quinolinate + 2 H2O + Orthophosphate <=> Iminoaspartate + Glycerone phosphate (R04292, EC 2.5.1.72). Catalysed by quinolinate synthase: nadA (NLZ15_07310).
(3) Quinolinate => Nicotinate D-ribonucleotide. Nicotinate D-ribonucleotide + Diphosphate + CO2 <=> Quinolinate + 5-Phospho-alpha-D-ribose 1-diphosphate (R03348, EC 2.4.2.19). Catalysed by nicotinate-nucleotide pyrophosphorylase (carboxylating): nadC (NLZ15_18270).
(4) Nicotinate D-ribonucleotide => Deamino-NAD+. ATP + Nicotinate D-ribonucleotide <=> Diphosphate + Deamino-NAD+ (R03005, EC 2.7.7.18). Catalysed by nicotinate-nucleotide adenylyltransferase: nadD (NLZ15_06885).
(5) Deamino-NAD+ => NAD+. ATP + Deamino-NAD+ + Ammonia <=> AMP + Diphosphate + NAD+ (R00189, EC 6.3.1.5). Catalysed by NAD+ synthase: nadE (NLZ15_12195).

Pantothenate biosynthesis, valine/L-aspartate => pantothenate (module M00119, complete in this genome)
(1) L-Valine <=> 3-Methyl-2-oxobutanoic acid. L-Valine + 2-Oxoglutarate <=> 3-Methyl-2-oxobutanoic acid + L-Glutamate (R01214, EC 2.6.1.42). Catalysed by branched-chain amino acid aminotransferase: NLZ15_21395.
(2) 3-Methyl-2-oxobutanoic acid => 2-Dehydropantoate. 5,10-Methylenetetrahydrofolate + 3-Methyl-2-oxobutanoic acid + H2O <=> Tetrahydrofolate + 2-Dehydropantoate (R01226, EC 2.1.2.11). Catalysed by 3-methyl-2-oxobutanoate hydroxymethyltransferase: panB (NLZ15_18115).
(3) 2-Dehydropantoate => (R)-Pantoate. (R)-Pantoate + NADP+ <=> 2-Dehydropantoate + NADPH + H+ (R02472, EC 1.1.1.169). Catalysed by 2-dehydropantoate 2-reductase: panE (NLZ15_16580).
(4) New starting compound: L-Aspartate => beta-Alanine. L-Aspartate <=> beta-Alanine + CO2 (R00489, EC 4.1.1.11). Catalysed by aspartate 1-decarboxylase: panD (NLZ15_18125).
(5) (R)-Pantoate + beta-Alanine => Pantothenate. ATP + (R)-Pantoate + beta-Alanine <=> AMP + Diphosphate + Pantothenate (R02473, EC 6.3.2.1). Catalysed by pantoate--beta-alanine ligase: panC (NLZ15_18120).

Coenzyme A biosynthesis, pantothenate => CoA (module M00120, complete in this genome)
(1) Pantothenate => D-4'-Phosphopantothenate. ATP + Pantothenate <=> ADP + D-4'-Phosphopantothenate (R03018, EC 2.7.1.33). Catalysed by type I pantothenate kinase: coaA (NLZ15_20990).
(2) D-4'-Phosphopantothenate => (R)-4'-Phosphopantothenoyl-L-cysteine. CTP + D-4'-Phosphopantothenate + L-Cysteine <=> CMP + Diphosphate + (R)-4'-Phosphopantothenoyl-L-cysteine (R04231, EC 6.3.2.5). Catalysed by phosphopantothenoylcysteine decarboxylase / phosphopantothenate---cysteine ligase: coaBC (NLZ15_21840).
(3) (R)-4'-Phosphopantothenoyl-L-cysteine => Pantetheine 4'-phosphate. (R)-4'-Phosphopantothenoyl-L-cysteine <=> Pantetheine 4'-phosphate + CO2 (R03269, EC 4.1.1.36). Catalysed by phosphopantothenoylcysteine decarboxylase / phosphopantothenate---cysteine ligase: coaBC.
(4) Pantetheine 4'-phosphate => Dephospho-CoA. ATP + Pantetheine 4'-phosphate <=> Diphosphate + Dephospho-CoA (R03035, EC 2.7.7.3). Catalysed by pantetheine-phosphate adenylyltransferase: coaD (NLZ15_21815).
(5) Dephospho-CoA => CoA. ATP + Dephospho-CoA <=> ADP + CoA (R00130, EC 2.7.1.24). Catalysed by dephospho-CoA kinase: coaE (NLZ15_18295).

Biotin biosynthesis, pimeloyl-ACP/CoA => biotin (module M00123, complete in this genome)
(1) Pimeloyl-[acyl-carrier protein] => 8-Amino-7-oxononanoate. Pimeloyl-[acyl-carrier protein] + L-Alanine <=> 8-Amino-7-oxononanoate + Acyl-carrier protein + CO2 (R10124, EC 2.3.1.47). Catalysed by 8-amino-7-oxononanoate synthase: bioF (NLZ15_07445).
(2) New starting compound: Pimeloyl-CoA => 8-Amino-7-oxononanoate. Pimeloyl-CoA + L-Alanine <=> 8-Amino-7-oxononanoate + CoA + CO2 (R03210, EC 2.3.1.47). Catalysed by 8-amino-7-oxononanoate synthase: bioF.
(3) 8-Amino-7-oxononanoate => 7,8-Diaminononanoate. S-Adenosyl-L-methionine + 8-Amino-7-oxononanoate <=> S-Adenosyl-4-methylthio-2-oxobutanoate + 7,8-Diaminononanoate (R03231, EC 2.6.1.62). Catalysed by adenosylmethionine---8-amino-7-oxononanoate aminotransferase: bioA (NLZ15_07435).
(4) 7,8-Diaminononanoate => Dethiobiotin. ATP + 7,8-Diaminononanoate + CO2 <=> ADP + Orthophosphate + Dethiobiotin (R03182, EC 6.3.3.3). Catalysed by dethiobiotin synthetase: bioD (NLZ15_07455), bioD (NLZ15_10695).
(5) Dethiobiotin => Biotin. Dethiobiotin + Sulfur donor + 2 S-Adenosyl-L-methionine + 2 e- + 2 H+ <=> Biotin + 2 L-Methionine + 2 5'-Deoxyadenosine (R01078, EC 2.8.1.6). Catalysed by biotin synthase: bioB (NLZ15_07440).

Molybdenum cofactor biosynthesis, GTP => molybdenum cofactor (module M00880, complete in this genome)
(1) GTP => (8S)-3',8-Cyclo-7,8-dihydroguanosine 5'-triphosphate. GTP + S-Adenosyl-L-methionine + Reduced acceptor <=> (8S)-3',8-Cyclo-7,8-dihydroguanosine 5'-triphosphate + 5'-Deoxyadenosine + L-Methionine + Acceptor (R09394, EC 4.1.99.22). Catalysed by GTP 3',8-cyclase: moaA (NLZ15_07475).
(2) (8S)-3',8-Cyclo-7,8-dihydroguanosine 5'-triphosphate => Precursor Z. (8S)-3',8-Cyclo-7,8-dihydroguanosine 5'-triphosphate + H2O <=> Precursor Z + Diphosphate (R11372, EC 4.6.1.17). Catalysed by cyclic pyranopterin monophosphate synthase: moaC (NLZ15_07485).
(3) Precursor Z => Molybdopterin. Precursor Z + 2 Thiocarboxy-[sulfur-carrier protein] <=> Molybdopterin + 2 Sulfur-carrier protein (R09395, EC 2.8.1.12). Catalysed by molybdopterin synthase catalytic subunit: moaE (NLZ15_07495).
(4) Molybdopterin => Adenylated molybdopterin. ATP + Molybdopterin <=> Diphosphate + Adenylated molybdopterin (R09726, EC 2.7.7.75). Catalysed by molybdopterin adenylyltransferase: moaB (NLZ15_07480); molybdopterin adenylyltransferase: mog (NLZ15_02910).
(5) Adenylated molybdopterin => Molybdoenzyme molybdenum cofactor. Adenylated molybdopterin + Molybdate <=> Molybdoenzyme molybdenum cofactor + AMP + H2O (R09735, EC 2.10.1.1). Catalysed by molybdopterin molybdotransferase: moeA (NLZ15_14210).

Adenine ribonucleotide biosynthesis, IMP => ADP,ATP (module M00049, complete in this genome)
(1) IMP => N6-(1,2-Dicarboxyethyl)-AMP. GTP + IMP + L-Aspartate <=> GDP + Orthophosphate + N6-(1,2-Dicarboxyethyl)-AMP (R01135, EC 6.3.4.4). Catalysed by adenylosuccinate synthase: NLZ15_19985.
(2) N6-(1,2-Dicarboxyethyl)-AMP => AMP. N6-(1,2-Dicarboxyethyl)-AMP <=> Fumarate + AMP (R01083, EC 4.3.2.2). Catalysed by adenylosuccinate lyase: purB (NLZ15_12455).
(3) AMP => ADP. ATP + AMP <=> 2 ADP (R00127, EC 2.7.4.3). Catalysed by adenylate kinase: adk (NLZ15_05690).
(4) ADP => ATP. ATP + NDP <=> ADP + Nucleoside triphosphate (R00331, EC 2.7.4.6). Catalysed by nucleoside-diphosphate kinase: ndk.

Lipoic acid biosynthesis, plants and bacteria, octanoyl-ACP => dihydrolipoyl-E2/H (module M00881, complete in this genome)
(1) Octanoyl-[acp] => [Lipoyl-carrier protein E2]-N6-octanoyl-L-lysine. Octanoyl-[acp] + Lipoyl-carrier protein E2 <=> [Lipoyl-carrier protein E2]-N6-octanoyl-L-lysine + Acyl-carrier protein (R12427, EC 2.3.1.181). Catalysed by lipoyl(octanoyl) transferase: lipB (NLZ15_06835).
(2) [Lipoyl-carrier protein E2]-N6-octanoyl-L-lysine => Enzyme N6-(dihydrolipoyl)lysine. [Lipoyl-carrier protein E2]-N6-octanoyl-L-lysine + [Fe-S] cluster scaffold protein carrying a [4Fe-4S]2+ cluster + 2 S-Adenosyl-L-methionine + 2 Reduced [2Fe-2S] ferredoxin + 8 H+ <=> Enzyme N6-(dihydrolipoyl)lysine + [Fe-S] cluster scaffold protein + 2 Hydrogen sulfide + 4 Fe2+ + 2 L-Methionine + 2 5'-Deoxyadenosine + 2 Oxidized [2Fe-2S] ferredoxin (R12423, EC 2.8.1.8). Catalysed by lipoyl synthase: lipA (NLZ15_06830).
(3) From the substrate of step 1: Octanoyl-[acp] => [Glycine cleavage system H]-N6-octanoyl-L-lysine. Octanoyl-[acp] + Glycine cleavage system H <=> [Glycine cleavage system H]-N6-octanoyl-L-lysine + Acyl-carrier protein (R12428, EC 2.3.1.181). Catalysed by lipoyl(octanoyl) transferase: lipB.
(4) [Glycine cleavage system H]-N6-octanoyl-L-lysine => Dihydrolipoylprotein. [Glycine cleavage system H]-N6-octanoyl-L-lysine + [Fe-S] cluster scaffold protein carrying a [4Fe-4S]2+ cluster + 2 S-Adenosyl-L-methionine + 2 Reduced [2Fe-2S] ferredoxin + 8 H+ <=> Dihydrolipoylprotein + [Fe-S] cluster scaffold protein + 2 Hydrogen sulfide + 4 Fe2+ + 2 L-Methionine + 2 5'-Deoxyadenosine + 2 Oxidized [2Fe-2S] ferredoxin (R12424, EC 2.8.1.8). Catalysed by lipoyl synthase: lipA.

Glutathione biosynthesis, glutamate => glutathione (module M00118, complete in this genome)
(1) L-Glutamate => gamma-L-Glutamyl-L-cysteine. ATP + L-Glutamate + L-Cysteine <=> ADP + Orthophosphate + gamma-L-Glutamyl-L-cysteine (R00894, EC 6.3.2.2). Catalysed by glutamate---cysteine ligase: gshA (NLZ15_04470).
(2) gamma-L-Glutamyl-L-cysteine => Glutathione. ATP + gamma-L-Glutamyl-L-cysteine + Glycine <=> ADP + Orthophosphate + Glutathione (R00497, EC 6.3.2.3). Catalysed by glutathione synthase: gshB (NLZ15_03535).

C1-unit interconversion, prokaryotes (module M00140, partly present)
(1) Tetrahydrofolate => 5,10-Methylenetetrahydrofolate. 5,10-Methylenetetrahydrofolate + Glycine + H2O <=> Tetrahydrofolate + L-Serine (R00945, EC 2.1.2.1). Catalysed by glycine hydroxymethyltransferase: NLZ15_16350.
(2) 5,10-Methylenetetrahydrofolate <=> 5,10-Methenyltetrahydrofolate. 5,10-Methylenetetrahydrofolate + NADP+ <=> 5,10-Methenyltetrahydrofolate + NADPH (R01220, EC 1.5.1.5). Catalysed by methylenetetrahydrofolate dehydrogenase (NADP+) / methenyltetrahydrofolate cyclohydrolase: folD (NLZ15_05900).
(3) 5,10-Methenyltetrahydrofolate <=> 10-Formyltetrahydrofolate. 5,10-Methenyltetrahydrofolate + H2O <=> 10-Formyltetrahydrofolate + H+ (R01655, EC 3.5.4.9). Catalysed by methylenetetrahydrofolate dehydrogenase (NADP+) / methenyltetrahydrofolate cyclohydrolase: folD.
(4) 10-Formyltetrahydrofolate => Tetrahydrofolate. Reaction R00943. No gene is listed for this step.

Further reactions
* Coproporphyrin III => Fe-coproporphyrin III. Fe-coproporphyrin III + 2 H+ <=> Coproporphyrin III + Fe2+ (R11329, EC 4.99.1.9). Catalysed by protoporphyrin/coproporphyrin ferrochelatase: hemH.
* D-Fructose 6-phosphate => D-Mannose 6-phosphate. D-Mannose 6-phosphate <=> D-Fructose 6-phosphate (R00772, EC 5.3.1.8). Catalysed by mannose-6-phosphate isomerase: manA (NLZ15_11685).
* D-Glucose 1-phosphate => UDP-glucose. UTP + D-Glucose 1-phosphate <=> Diphosphate + UDP-glucose (R00289, EC 2.7.7.9). Catalysed by UTP--glucose-1-phosphate uridylyltransferase: galF (NLZ15_07755), galU (NLZ15_09500).
* UDP-glucose => UDP-glucuronate. UDP-glucose + H2O + 2 NAD+ <=> UDP-glucuronate + 2 NADH + 2 H+ (R00286, EC 1.1.1.22). Catalysed by UDPglucose 6-dehydrogenase: NLZ15_09505.
* D-Glucuronate => L-Gulonate. L-Gulonate + NADP+ <=> D-Glucuronate + NADPH + H+ (R01481, EC 1.1.1.2). Catalysed by alcohol dehydrogenase (NADP+): NLZ15_06315.
* 8-Amino-7-(carboxyamino)nonanoate => Dethiobiotin. 8-Amino-7-(carboxyamino)nonanoate + ATP <=> Dethiobiotin + ADP + Orthophosphate (R12934, EC 6.3.3.3). Catalysed by dethiobiotin synthetase: bioD.
* Chorismate => 4-Amino-4-deoxychorismate. Chorismate + L-Glutamine <=> 4-Amino-4-deoxychorismate + L-Glutamate (R01716, EC 2.6.1.85). Catalysed by para-aminobenzoate synthetase component II: pabA (NLZ15_01710); para-aminobenzoate synthetase component I: pabB (NLZ15_12765).
* 4-Amino-4-deoxychorismate => 4-Aminobenzoate. 4-Amino-4-deoxychorismate <=> 4-Aminobenzoate + Pyruvate (R05553, EC 4.1.3.38). Catalysed by 4-amino-4-deoxychorismate lyase: pabC (NLZ15_08925).
* Phylloquinone => Phylloquinol. Phylloquinone + NADH + H+ <=> Phylloquinol + NAD+ (R03816, EC 1.6.5.2). Catalysed by NAD(P)H dehydrogenase (quinone): NLZ15_18045; NAD(P)H dehydrogenase (quinone): wrbA (NLZ15_08350); NAD(P)H dehydrogenase (quinone): NLZ15_19880.
* Heme => Heme O. Heme + H2O + trans,trans-Farnesyl diphosphate <=> Heme O + Diphosphate (R07411, EC 2.5.1.141). Catalysed by heme o synthase: cyoE (NLZ15_16565).
* GTP => 7,8-Dihydroneopterin 3'-triphosphate. GTP + H2O <=> 7,8-Dihydroneopterin 3'-triphosphate + Formate (R00424, EC 3.5.4.16). Catalysed by GTP cyclohydrolase IA: folE.
* 7,8-Dihydroneopterin 3'-triphosphate => 6-Pyruvoyltetrahydropterin. 7,8-Dihydroneopterin 3'-triphosphate <=> 6-Pyruvoyltetrahydropterin + Triphosphate (R04286, EC 4.2.3.12). Catalysed by 6-pyruvoyltetrahydropterin/6-carboxytetrahydropterin synthase: queD (NLZ15_04280).
* 4-Methyl-5-(2-phosphooxyethyl)thiazole + 4-Amino-5-hydroxymethyl-2-methylpyrimidine diphosphate => Thiamin monophosphate. 4-Amino-5-hydroxymethyl-2-methylpyrimidine diphosphate + 4-Methyl-5-(2-phosphooxyethyl)thiazole <=> Diphosphate + Thiamin monophosphate (R03223, EC 2.5.1.3). Catalysed by thiamine-phosphate pyrophosphorylase: thiE.
* Menaquinone => Menaquinol. Menaquinone + H+ + NADH <=> Menaquinol + NAD+ (R02964, EC 1.6.5.2). Catalysed by NAD(P)H dehydrogenase (quinone): NLZ15_18045; NAD(P)H dehydrogenase (quinone): wrbA; NAD(P)H dehydrogenase (quinone): NLZ15_19880.
* NAD+ => NADP+. ATP + NAD+ <=> ADP + NADP+ (R00104, EC 2.7.1.23). Catalysed by NAD+ kinase: nadK (NLZ15_05310).
* Dihydrofolate <=> Folate. Dihydrofolate + NAD+ <=> Folate + NADH + H+ (R02235, EC 1.5.1.3). Catalysed by dihydrofolate reductase: folA.
* Folate => Tetrahydrofolate. Tetrahydrofolate + 2 NAD+ <=> Folate + 2 NADH + 2 H+ (R00937, EC 1.5.1.3). Catalysed by dihydrofolate reductase: folA.
* Tetrahydrofolate <=> THF-L-glutamate. ATP + Tetrahydrofolate + L-Glutamate <=> ADP + Orthophosphate + THF-L-glutamate (R00942, EC 6.3.2.17). Catalysed by dihydrofolate synthase / folylpolyglutamate synthase: folC.
* Folate => Tetrahydrofolate. Tetrahydrofolate + 2 NADP+ <=> Folate + 2 NADPH + 2 H+ (R00940, EC 1.5.1.3). Catalysed by dihydrofolate reductase: folA.
* Dihydrofolate <=> Folate. Dihydrofolate + NADP+ <=> Folate + NADPH + H+ (R02236, EC 1.5.1.3). Catalysed by dihydrofolate reductase: folA.
* UDP-glucuronate <=> UDP-D-galacturonate (R01385, EC 5.1.3.6). Catalysed by UDP-glucuronate 4-epimerase: NLZ15_09510.
* 4-Amino-5-hydroxymethyl-2-methylpyrimidine => 4-Amino-2-methyl-5-(phosphooxymethyl)pyrimidine. ATP + 4-Amino-5-hydroxymethyl-2-methylpyrimidine <=> ADP + 4-Amino-2-methyl-5-(phosphooxymethyl)pyrimidine (R03471, EC 2.7.1.49). Catalysed by hydroxymethylpyrimidine/phosphomethylpyrimidine kinase: thiD.
* 5-(2-Hydroxyethyl)-4-methylthiazole => 4-Methyl-5-(2-phosphooxyethyl)thiazole. ATP + 5-(2-Hydroxyethyl)-4-methylthiazole <=> ADP + 4-Methyl-5-(2-phosphooxyethyl)thiazole (R04448, EC 2.7.1.50). Catalysed by hydroxyethylthiazole kinase: thiM (NLZ15_14380).
* Enzyme N6-(dihydrolipoyl)lysine <=> Enzyme N6-(lipoyl)lysine. Enzyme N6-(dihydrolipoyl)lysine + NAD+ <=> Enzyme N6-(lipoyl)lysine + NADH + H+ (R07618, EC 1.8.1.4). Catalysed by dihydrolipoyl dehydrogenase: lpdA (NLZ15_18235).
* Pyridoxal <=> Pyridoxal phosphate. ATP + Pyridoxal <=> ADP + Pyridoxal phosphate (R00174, EC 2.7.1.35). Catalysed by pyridoxine kinase: pdxY (NLZ15_03920), pdxY (NLZ15_11775), pdxK (NLZ15_15895).
* L-Methionine => S-Adenosyl-L-methionine. Orthophosphate + Diphosphate + S-Adenosyl-L-methionine <=> ATP + L-Methionine + H2O (R00177, EC 2.5.1.6). Catalysed by S-adenosylmethionine synthetase: metK (NLZ15_03560), grpR (NLZ15_18870).
* Nicotinamide => Nicotinate. Nicotinamide + H2O <=> Nicotinate + Ammonia (R01268, EC 3.5.1.19). Catalysed by nicotinamidase/pyrazinamidase: pncA (NLZ15_12290).
* Nicotinate => Nicotinate D-ribonucleotide. Nicotinate D-ribonucleotide + Diphosphate + ADP + Orthophosphate <=> Nicotinate + 5-Phospho-alpha-D-ribose 1-diphosphate + ATP + H2O + H+ (R01724, EC 6.3.4.21). Catalysed by nicotinate phosphoribosyltransferase: pncB (NLZ15_13730).
* Cob(I)alamin => Cobamide coenzyme. ATP + Cob(I)alamin <=> Triphosphate + Cobamide coenzyme (R01492, EC 2.5.1.17). Catalysed by cob(I)alamin adenosyltransferase: cobO.
* Pyridoxine <=> Pyridoxine phosphate. ATP + Pyridoxine <=> ADP + Pyridoxine phosphate (R01909, EC 2.7.1.35). Catalysed by pyridoxine kinase: pdxY, pdxK.
* L-Cysteine => [Enzyme]-S-sulfanylcysteine. [Enzyme]-cysteine + L-Cysteine <=> [Enzyme]-S-sulfanylcysteine + L-Alanine (R07460, EC 2.8.1.7). Catalysed by cysteine desulfurase: NLZ15_02660, NLZ15_16305.
* Octanoic acid => [Lipoyl-carrier protein E2]-N6-octanoyl-L-lysine. ATP + Octanoic acid + Lipoyl-carrier protein E2 <=> [Lipoyl-carrier protein E2]-N6-octanoyl-L-lysine + AMP + Diphosphate (R12429, EC 6.3.1.20). Catalysed by lipoate---protein ligase: lplA (NLZ15_19060).
* 7,8-Dihydrobiopterin => Tetrahydrobiopterin. Tetrahydrobiopterin + NADP+ <=> 7,8-Dihydrobiopterin + NADPH + H+ (R11765, EC 1.5.1.3). Catalysed by dihydrofolate reductase: folA.
* THF-polyglutamate <=> THF-polyglutamate. ATP + THF-polyglutamate(n) + L-Glutamate <=> ADP + Orthophosphate + THF-polyglutamate(n+1) (R04241, EC 6.3.2.17). Catalysed by dihydrofolate synthase / folylpolyglutamate synthase: folC.

Other genes on the map
* NLZ15_19460: SCP2 domain-containing protein [K24843]

Modules complete in this genome
* Riboflavin biosynthesis, plants and bacteria, GTP => riboflavin/FMN/FAD (M00125)
* Tetrahydrofolate biosynthesis, GTP => THF (M00126)
* Thiamine biosynthesis, prokaryotes, AIR (+ DXP/tyrosine) => TMP/TPP (M00127)
* Adenine ribonucleotide biosynthesis, IMP => ADP,ATP (M00049)
* De novo pyrimidine biosynthesis, glutamine (+ PRPP) => UMP (M00051)
* Pyrimidine ribonucleotide biosynthesis, UMP => UDP/UTP,CDP/CTP (M00052)
* NAD biosynthesis, aspartate => quinolinate => NAD (M00115)
* Menaquinone biosynthesis, chorismate (+ polyprenyl-PP) => menaquinol (M00116)
* Ubiquinone biosynthesis, prokaryotes, chorismate (+ polyprenyl-PP) => ubiquinol (M00117)
* Glutathione biosynthesis, glutamate => glutathione (M00118)
* Pantothenate biosynthesis, valine/L-aspartate => pantothenate (M00119)
* Coenzyme A biosynthesis, pantothenate => CoA (M00120)
* Heme biosynthesis, plants and bacteria, glutamate => heme (M00121)
* Cobalamin biosynthesis, cobyrinate a,c-diamide => cobalamin (M00122)
* Biotin biosynthesis, pimeloyl-ACP/CoA => biotin (M00123)
* Pyridoxal phosphate biosynthesis, erythrose-4P => pyridoxal-P (M00124)
* Pimeloyl-ACP biosynthesis, BioC-BioH pathway, malonyl-ACP => pimeloyl-ACP (M00572)
* Siroheme biosynthesis, glutamyl-tRNA => siroheme (M00846)
* Lipoic acid biosynthesis, plants and bacteria, octanoyl-ACP => dihydrolipoyl-E2/H (M00881)
* Molybdenum cofactor biosynthesis, GTP => molybdenum cofactor (M00880)
* Ubiquinone biosynthesis, O2-independent, prokaryotes, chorismate (+ polyprenyl-PP) => ubiquinol (M00989)
